Pathway: Biosynthesis of secondary metabolites - Qipengyuania citrea (part 3 of 3)
KEGG pathway qci01110
Organism: Qipengyuania citrea (Prokaryotes > Bacteria > Alphaproteobacteria > Qipengyuania)
Projected from a reference pathway through KEGG orthologs, so not all of it need apply to this organism.

[Further reactions]
  Phosphatidate <=> CDP-diacylglycerol. CTP + Phosphatidate <=> Diphosphate + CDP-diacylglycerol (R01799, EC 2.7.7.41). Catalysed by phosphatidate cytidylyltransferase: NCF85_08755.
  Phosphatidate <=> 1-Acyl-sn-glycerol 3-phosphate. Phosphatidate + CoA <=> 1-Acyl-sn-glycerol 3-phosphate + Acyl-CoA (R02241, EC 2.3.1.51). Catalysed by 1-acyl-sn-glycerol-3-phosphate acyltransferase: NCF85_00280, NCF85_00295.
  ADP <=> ATP. ATP + NDP <=> ADP + Nucleoside triphosphate (R00331, EC 2.7.4.6). Catalysed by nucleoside-diphosphate kinase: ndk (NCF85_03120).
  L-Glutamate 5-semialdehyde <=> L-Glutamyl 5-phosphate. L-Glutamate 5-semialdehyde + Orthophosphate + NADP+ <=> L-Glutamyl 5-phosphate + NADPH + H+ (R03313, EC 1.2.1.41). Catalysed by glutamate-5-semialdehyde dehydrogenase: NCF85_07170.
  N-Acetyl-L-glutamate 5-semialdehyde <=> N-Acetyl-L-glutamate 5-phosphate. N-Acetyl-L-glutamate 5-semialdehyde + Orthophosphate + NADP+ <=> N-Acetyl-L-glutamate 5-phosphate + NADPH + H+ (R03443, EC 1.2.1.38). Catalysed by N-acetyl-gamma-glutamyl-phosphate reductase: argC (NCF85_02290).
  L-Ornithine <=> Putrescine. L-Ornithine <=> Putrescine + CO2 (R00670, EC 4.1.1.17). Catalysed by ornithine decarboxylase: NCF85_03655.
  sn-Glycerol 3-phosphate <=> Glycerone phosphate. sn-Glycerol 3-phosphate + NAD+ <=> Glycerone phosphate + NADH + H+ (R00842, EC 1.1.1.94). Catalysed by glycerol-3-phosphate dehydrogenase (NAD(P)+): NCF85_09780.
  sn-Glycerol 3-phosphate <=> Glycerone phosphate. sn-Glycerol 3-phosphate + NADP+ <=> Glycerone phosphate + NADPH + H+ (R00844, EC 1.1.1.94). Catalysed by glycerol-3-phosphate dehydrogenase (NAD(P)+): NCF85_09780.
  sn-Glycerol 3-phosphate <=> Glycerone phosphate. sn-Glycerol 3-phosphate + FAD <=> Glycerone phosphate + FADH2 (R00848, EC 1.1.5.3). Catalysed by glycerol-3-phosphate dehydrogenase: glpD (NCF85_00120).
  sn-Glycerol 3-phosphate <=> 1-Acyl-sn-glycerol 3-phosphate. Acyl phosphate + sn-Glycerol 3-phosphate <=> 1-Acyl-sn-glycerol 3-phosphate + Orthophosphate (R12241, EC 2.3.1.275). Catalysed by acyl phosphate:glycerol-3-phosphate acyltransferase: plsY (NCF85_03695).
  D-Ribulose 5-phosphate <=> D-Xylulose 5-phosphate (R01529, EC 5.1.3.1). Catalysed by ribulose-phosphate 3-epimerase: rpe (NCF85_16220).
  2-Polyprenyl-6-methoxyphenol <=> 2-Polyprenyl-6-methoxy-1,4-benzoquinone. 2-Polyprenyl-6-methoxyphenol + Oxygen <=> 2-Polyprenyl-6-methoxy-1,4-benzoquinone + H2O (R08773, EC 1.14.13.-). Catalysed by 2-octaprenyl-6-methoxyphenol hydroxylase: NCF85_09755.
  2-Polyprenyl-6-methoxy-1,4-benzoquinone <=> 2-Polyprenyl-3-methyl-6-methoxy-1,4-benzoquinone. 2-Polyprenyl-6-methoxy-1,4-benzoquinone + S-Adenosyl-L-methionine <=> 2-Polyprenyl-3-methyl-6-methoxy-1,4-benzoquinone + S-Adenosyl-L-homocysteine (R08774). Catalysed by demethylmenaquinone methyltransferase / 2-methoxy-6-polyprenyl-1,4-benzoquinol methylase: NCF85_11700.
  2-Polyprenyl-3-methyl-6-methoxy-1,4-benzoquinone <=> 2-Polyprenyl-3-methyl-5-hydroxy-6-methoxy-1,4-benzoquinone. 2-Polyprenyl-3-methyl-6-methoxy-1,4-benzoquinone + Reduced acceptor + Oxygen <=> 2-Polyprenyl-3-methyl-5-hydroxy-6-methoxy-1,4-benzoquinone + Acceptor + H2O (R08775, EC 1.14.13.-). Catalysed by 3-demethoxyubiquinol 3-hydroxylase: NCF85_14480.
  D-Fructose 1,6-bisphosphate <=> Glycerone phosphate + D-Glyceraldehyde 3-phosphate (R01068, EC 4.1.2.13). Catalysed by fructose-bisphosphate aldolase, class I: NCF85_04950.
  D-Glyceraldehyde 3-phosphate <=> Glycerone phosphate (R01015, EC 5.3.1.1). Catalysed by triosephosphate isomerase (TIM): tpiA (NCF85_06510).
  D-Glyceraldehyde 3-phosphate <=> 3-Phospho-D-glyceroyl phosphate. D-Glyceraldehyde 3-phosphate + Orthophosphate + NAD+ <=> 3-Phospho-D-glyceroyl phosphate + NADH + H+ (R01061, EC 1.2.1.12). Catalysed by glyceraldehyde 3-phosphate dehydrogenase (phosphorylating): gap (NCF85_04930).
  D-Glyceraldehyde 3-phosphate + D-Fructose 6-phosphate <=> D-Erythrose 4-phosphate + D-Xylulose 5-phosphate. D-Fructose 6-phosphate + D-Glyceraldehyde 3-phosphate <=> D-Erythrose 4-phosphate + D-Xylulose 5-phosphate (R01067, EC 2.2.1.1). Catalysed by transketolase: tkt (NCF85_04925).
  D-Glyceraldehyde 3-phosphate + Sedoheptulose 7-phosphate <=> D-Xylulose 5-phosphate + D-Ribose 5-phosphate. Sedoheptulose 7-phosphate + D-Glyceraldehyde 3-phosphate <=> D-Ribose 5-phosphate + D-Xylulose 5-phosphate (R01641, EC 2.2.1.1). Catalysed by transketolase: tkt.
  D-Ribose 5-phosphate <=> 5-Phospho-alpha-D-ribose 1-diphosphate. ATP + D-Ribose 5-phosphate <=> AMP + 5-Phospho-alpha-D-ribose 1-diphosphate (R01049, EC 2.7.6.1). Catalysed by ribose-phosphate pyrophosphokinase: NCF85_14150, NCF85_16905.
  D-Ribose 5-phosphate <=> D-Ribulose 5-phosphate (R01056, EC 5.3.1.6). Catalysed by ribose 5-phosphate isomerase B: rpiB (NCF85_05345).
  D-Glyceraldehyde 3-phosphate + Sedoheptulose 7-phosphate <=> D-Erythrose 4-phosphate + D-Fructose 6-phosphate. Sedoheptulose 7-phosphate + D-Glyceraldehyde 3-phosphate <=> D-Erythrose 4-phosphate + D-Fructose 6-phosphate (R08575, EC 2.2.1.2). Catalysed by transaldolase: fsa (NCF85_03285).
  D-Fructose 6-phosphate <=> D-Fructose 1,6-bisphosphate. D-Fructose 1,6-bisphosphate + H2O <=> D-Fructose 6-phosphate + Orthophosphate (R00762, EC 3.1.3.11). Catalysed by fructose-1,6-bisphosphatase II / sedoheptulose-1,7-bisphosphatase: glpX (NCF85_14155).
  2-Oxoadipate <=> Glutaryl-CoA. 2-Oxoadipate + CoA + NAD+ <=> Glutaryl-CoA + CO2 + NADH + H+ (R01933, EC 1.2.1.-). Catalysed by dihydrolipoyl dehydrogenase: lpdA; 2-oxoglutarate dehydrogenase E2 component (dihydrolipoamide succinyltransferase): odhB.
  Glutaryl-CoA <=> Crotonoyl-CoA. Glutaryl-CoA + Electron-transferring flavoprotein <=> Crotonoyl-CoA + Reduced electron-transferring flavoprotein + CO2 (R02488, EC 1.3.8.6). Catalysed by glutaryl-CoA dehydrogenase: NCF85_09810.
  Indole <=> L-Tryptophan. L-Serine + Indole <=> L-Tryptophan + H2O (R00674, EC 4.2.1.20). Catalysed by tryptophan synthase alpha chain: trpA; tryptophan synthase beta chain: trpB.
  Agmatine <=> N-Carbamoylputrescine. Agmatine + H2O <=> N-Carbamoylputrescine + Ammonia (R01416, EC 3.5.3.12). Catalysed by agmatine deiminase: NCF85_16400.
  Agmatine <=> N1-[(S)-3-amino-3-carboxypropyl]agmatine. N1-[(S)-3-amino-3-carboxypropyl]agmatine + NADP+ + H2O <=> Agmatine + L-Aspartate 4-semialdehyde + NADPH + H+ (R13291, EC 1.5.1.55). Catalysed by carboxyaminopropylagmatine dehydrogenase: NCF85_03630.
  N1-[(S)-3-amino-3-carboxypropyl]agmatine <=> N1-(3-Aminopropyl)agmatine. N1-[(S)-3-amino-3-carboxypropyl]agmatine <=> N1-(3-Aminopropyl)agmatine + CO2 (R13284, EC 4.1.1.127). Catalysed by carboxyaminopropylagmatine decarboxylase: NCF85_03645.
  Propanoyl-CoA <=> (S)-Methylmalonyl-CoA. ATP + Propanoyl-CoA + HCO3- <=> ADP + Orthophosphate + (S)-Methylmalonyl-CoA (R01859, EC 6.4.1.3). Catalysed by propionyl-CoA carboxylase alpha subunit: NCF85_04570; propionyl-CoA carboxylase beta subunit: NCF85_04535.
  Prephenate <=> 3-(4-Hydroxyphenyl)pyruvate. Prephenate + NAD+ <=> 3-(4-Hydroxyphenyl)pyruvate + CO2 + NADH + H+ (R01728, EC 1.3.1.12). Catalysed by cyclohexadieny/prephenate dehydrogenase: NCF85_00305.
  Isocitrate <=> Oxalosuccinate. Isocitrate + NADP+ <=> Oxalosuccinate + NADPH + H+ (R01899, EC 1.1.1.42). Catalysed by isocitrate dehydrogenase: NCF85_04430.
  Oxalosuccinate <=> 2-Oxoglutarate. Oxalosuccinate <=> 2-Oxoglutarate + CO2 (R00268, EC 1.1.1.42). Catalysed by isocitrate dehydrogenase: NCF85_04430.
  (S)-Malate <=> Fumarate. (S)-Malate <=> Fumarate + H2O (R01082, EC 4.2.1.2). Catalysed by fumarate hydratase, class I: NCF85_14845; fumarate hydratase, class II: fumC (NCF85_12050).
  alpha-D-Glucose 6-phosphate <=> beta-D-Glucose 6-phosphate (R02739, EC 5.3.1.9). Catalysed by glucose-6-phosphate isomerase: pgi (NCF85_03735).
  beta-D-Glucose 6-phosphate <=> D-Glucono-1,5-lactone 6-phosphate. beta-D-Glucose 6-phosphate + NADP+ <=> D-Glucono-1,5-lactone 6-phosphate + NADPH + H+ (R02736, EC 1.1.1.363, 1.1.1.49). Catalysed by glucose-6-phosphate 1-dehydrogenase: zwf (NCF85_01535).
  D-Glucono-1,5-lactone 6-phosphate <=> 6-Phospho-D-gluconate. D-Glucono-1,5-lactone 6-phosphate + H2O <=> 6-Phospho-D-gluconate (R02035, EC 3.1.1.31). Catalysed by 6-phosphogluconolactonase: NCF85_01195.
  6-Phospho-D-gluconate <=> D-Ribulose 5-phosphate. 6-Phospho-D-gluconate + NADP+ <=> D-Ribulose 5-phosphate + CO2 + NADPH + H+ (R01528, EC 1.1.1.44). Catalysed by 6-phosphogluconate dehydrogenase: gnd (NCF85_16915).
  6-Phospho-D-gluconate <=> D-Ribulose 5-phosphate. 6-Phospho-D-gluconate + NAD+ <=> D-Ribulose 5-phosphate + CO2 + NADH + H+ (R10221, EC 1.1.1.343). Catalysed by 6-phosphogluconate dehydrogenase: gnd.
  beta-D-Glucose 6-phosphate <=> D-Glucono-1,5-lactone 6-phosphate. beta-D-Glucose 6-phosphate + NAD+ <=> D-Glucono-1,5-lactone 6-phosphate + NADH + H+ (R10907, EC 1.1.1.363). Catalysed by glucose-6-phosphate 1-dehydrogenase: zwf.
  alpha-D-Glucose 6-phosphate <=> beta-D-Fructose 6-phosphate (R02740, EC 5.3.1.9). Catalysed by glucose-6-phosphate isomerase: pgi.
  alpha-D-Glucose 6-phosphate <=> D-Fructose 6-phosphate (R13199, EC 5.3.1.9). Catalysed by glucose-6-phosphate isomerase: pgi.
  D-Glucose 6-phosphate <=> D-Glucose. ATP + D-Glucose <=> ADP + D-Glucose 6-phosphate (R00299, EC 2.7.1.2). Catalysed by glucokinase: glk (NCF85_01525).
  D-Glucose <=> D-Glucono-1,5-lactone. D-Glucose + Ubiquinone <=> D-Glucono-1,5-lactone + Ubiquinol (R06620, EC 1.1.5.2). Catalysed by quinoprotein glucose dehydrogenase: NCF85_13710.
  D-Glucose 6-phosphate <=> D-Fructose 6-phosphate (R00771, EC 5.3.1.9). Catalysed by glucose-6-phosphate isomerase: pgi.
  1D-myo-Inositol 3-phosphate <=> myo-Inositol. 1D-myo-Inositol 3-phosphate + H2O <=> myo-Inositol + Orthophosphate (R01187, EC 3.1.3.25). Catalysed by myo-inositol-1(or 4)-monophosphatase: NCF85_04985, NCF85_14365.
  L-Homoserine <=> O-Succinyl-L-homoserine. Succinyl-CoA + L-Homoserine <=> CoA + O-Succinyl-L-homoserine (R01777, EC 2.3.1.46). Catalysed by homoserine O-acetyltransferase/O-succinyltransferase: NCF85_00315.
  Succinate <=> Succinyl-CoA. ATP + Succinate + CoA <=> ADP + Orthophosphate + Succinyl-CoA (R00405, EC 6.2.1.5). Catalysed by succinyl-CoA synthetase alpha subunit: sucD (NCF85_04165); succinyl-CoA synthetase beta subunit: sucC (NCF85_14370).
  Succinate <=> Fumarate. Quinone + Succinate <=> Hydroquinone + Fumarate (R02164, EC 1.3.5.1). Catalysed by succinate dehydrogenase flavoprotein subunit: sdhA (NCF85_07100); succinate dehydrogenase iron-sulfur subunit: NCF85_06780; succinate dehydrogenase cytochrome b subunit: sdhC (NCF85_07110); succinate dehydrogenase membrane anchor subunit: sdhD (NCF85_07105).
  L-Threonine <=> Glycine. L-Threonine <=> Glycine + Acetaldehyde (R00751, EC 4.1.2.48). Catalysed by threonine aldolase: NCF85_14285.
  L-Threonine <=> 2-Oxobutanoate. L-Threonine <=> 2-Oxobutanoate + Ammonia (R00996, EC 4.3.1.19). Catalysed by threonine dehydratase: NCF85_02245, NCF85_03625.
  Links Echinenone and 3'-Hydroxyechinenone. Echinenone + 2 Reduced ferredoxin + H+ + Oxygen <=> 3'-Hydroxyechinenone + 2 Oxidized ferredoxin + H2O (R07561, EC 1.14.15.24). Catalysed by beta-carotene 3-hydroxylase: NCF85_10150.
  Links 3'-Hydroxyechinenone and Adonixanthin. 3'-Hydroxyechinenone + 2 Reduced ferredoxin + H+ + Oxygen <=> Adonixanthin + 2 Oxidized ferredoxin + H2O (R07569, EC 1.14.15.24). Catalysed by beta-carotene 3-hydroxylase: NCF85_10150.
  Echinenone <=> 3-Hydroxyechinenone. Echinenone + 2 Reduced ferredoxin + H+ + Oxygen <=> 3-Hydroxyechinenone + 2 Oxidized ferredoxin + H2O (R07562, EC 1.14.15.24). Catalysed by beta-carotene 3-hydroxylase: NCF85_10150.
  3-Hydroxyechinenone <=> Adonixanthin. 3-Hydroxyechinenone + 2 Reduced ferredoxin + H+ + Oxygen <=> Adonixanthin + 2 Oxidized ferredoxin + H2O (R07570, EC 1.14.15.24). Catalysed by beta-carotene 3-hydroxylase: NCF85_10150.
  Penicillin <=> Penicilloic acid. Penicillin + H2O <=> Penicilloic acid (R06363, EC 3.5.2.6). Catalysed by beta-lactamase class A: NCF85_07135, bla (NCF85_08930), NCF85_12655.
  Fe-coproporphyrin III <=> Coproporphyrin III. Fe-coproporphyrin III + 2 H+ <=> Coproporphyrin III + Fe2+ (R11329, EC 4.99.1.9). Catalysed by protoporphyrin/coproporphyrin ferrochelatase: hemH.
  Aminofructose 6-phosphate <=> Iminoerythrose 4-phosphate. Aminofructose 6-phosphate + D-Ribose 5-phosphate <=> Iminoerythrose 4-phosphate + Sedoheptulose 7-phosphate (R06590, EC 2.2.1.1). Catalysed by transketolase: tkt.
  AMP <=> ADP. ATP + AMP <=> 2 ADP (R00127, EC 2.7.4.3). Catalysed by adenylate kinase: NCF85_04075.
  IMP <=> 1-(5'-Phosphoribosyl)-5-formamido-4-imidazolecarboxamide. IMP + H2O <=> 1-(5'-Phosphoribosyl)-5-formamido-4-imidazolecarboxamide (R01127, EC 3.5.4.10). Catalysed by phosphoribosylaminoimidazolecarboxamide formyltransferase / IMP cyclohydrolase: purH (NCF85_16230).
  IMP <=> Xanthosine 5'-phosphate. IMP + NAD+ + H2O <=> Xanthosine 5'-phosphate + NADH + H+ (R01130, EC 1.1.1.205). Catalysed by IMP dehydrogenase: guaB (NCF85_07050).
  Xanthosine 5'-phosphate <=> Xanthosine. Xanthosine 5'-phosphate + H2O <=> Xanthosine + Orthophosphate (R02719, EC 3.1.3.5). Catalysed by 5'/3'-nucleotidase: surE (NCF85_01565).
  L-Asparagine <=> L-Aspartate. L-Asparagine + H2O <=> L-Aspartate + Ammonia (R00485, EC 3.5.1.1). Catalysed by L-asparaginase: NCF85_02570; L-asparaginase / beta-aspartyl-peptidase: NCF85_11380.
  Sulfate <=> Adenylyl sulfate. ATP + Sulfate <=> Diphosphate + Adenylyl sulfate (R00529, EC 2.7.7.4). Catalysed by bifunctional enzyme CysN/CysC: cysN (NCF85_12100); sulfate adenylyltransferase subunit 2: cysD (NCF85_12095).
  L-Asparagine <=> L-Aspartate. ATP + L-Aspartate + L-Glutamine + H2O <=> AMP + Diphosphate + L-Asparagine + L-Glutamate (R00578, EC 6.3.5.4). Catalysed by asparagine synthase (glutamine-hydrolysing): NCF85_06800, asnB (NCF85_07770), NCF85_12885.
  Ethanol <=> Acetaldehyde. Ethanol + NAD+ <=> Acetaldehyde + NADH + H+ (R00754, EC 1.1.1.1). Catalysed by S-(hydroxymethyl)glutathione dehydrogenase / alcohol dehydrogenase: NCF85_00675, NCF85_11890; alcohol dehydrogenase, propanol-preferring: adhP (NCF85_16625).
  5-Phosphoribosylamine <=> 5-Phospho-alpha-D-ribose 1-diphosphate. 5-Phosphoribosylamine + Diphosphate + L-Glutamate <=> L-Glutamine + 5-Phospho-alpha-D-ribose 1-diphosphate + H2O (R01072, EC 2.4.2.14). Catalysed by amidophosphoribosyltransferase: purF (NCF85_06975).
  L-Leucine <=> 4-Methyl-2-oxopentanoate. L-Leucine + H2O + NAD+ <=> 4-Methyl-2-oxopentanoate + Ammonia + NADH + H+ (R01088, EC 1.4.1.9). Catalysed by leucine dehydrogenase: NCF85_08705.
  L-Leucine <=> 4-Methyl-2-oxopentanoate. L-Leucine + 2-Oxoglutarate <=> 4-Methyl-2-oxopentanoate + L-Glutamate (R01090, EC 2.6.1.42). Catalysed by branched-chain amino acid aminotransferase: NCF85_04520, NCF85_06155.
  Butanoyl-CoA <=> Crotonoyl-CoA. Butanoyl-CoA + FAD <=> FADH2 + Crotonoyl-CoA (R01175, EC 1.3.8.7). Catalysed by acyl-CoA dehydrogenase: NCF85_00680, NCF85_00695, NCF85_09845, NCF85_10270, NCF85_10510, NCF85_11180, NCF85_12085, NCF85_12640.
  alpha-D-Glucose <=> beta-D-Glucose (R01602, EC 5.1.3.3). Catalysed by aldose 1-epimerase: NCF85_08045.
  beta-D-Glucose <=> beta-D-Glucose 6-phosphate. ATP + beta-D-Glucose <=> ADP + beta-D-Glucose 6-phosphate (R01600, EC 2.7.1.2). Catalysed by glucokinase: glk.
  Apo-[acyl-carrier protein] <=> Acyl-carrier protein. CoA + Apo-[acyl-carrier protein] <=> Adenosine 3',5'-bisphosphate + Acyl-carrier protein (R01625, EC 2.7.8.7). Catalysed by holo-[acyl-carrier protein] synthase: acpS (NCF85_09410).
  alpha-D-Glucose <=> alpha-D-Glucose 6-phosphate. ATP + alpha-D-Glucose <=> ADP + alpha-D-Glucose 6-phosphate (R01786, EC 2.7.1.2). Catalysed by glucokinase: glk.
  N-Acetylornithine <=> N-Acetyl-L-glutamate 5-semialdehyde. N-Acetylornithine + 2-Oxoglutarate <=> N-Acetyl-L-glutamate 5-semialdehyde + L-Glutamate (R02283, EC 2.6.1.11). Catalysed by acetylornithine/N-succinyldiaminopimelate aminotransferase: NCF85_14020.
  Prunasin <=> Mandelonitrile. Prunasin + H2O <=> Mandelonitrile + D-Glucose (R02558, EC 3.2.1.21). Catalysed by beta-glucosidase: NCF85_01015, NCF85_01670, bglX, NCF85_10560.
  Prunasin <=> Amygdalin. Prunasin + D-Glucose <=> Amygdalin + H2O (R02985, EC 3.2.1.21). Catalysed by beta-glucosidase: NCF85_01015, NCF85_01670, bglX, NCF85_10560.
  (S)-3-Hydroxybutanoyl-CoA <=> Crotonoyl-CoA. (S)-3-Hydroxybutanoyl-CoA <=> Crotonoyl-CoA + H2O (R03026, EC 4.2.1.17). Catalysed by enoyl-CoA hydratase: NCF85_01085.
  (S)-2-Methylbutanoyl-CoA <=> 2-Methylbut-2-enoyl-CoA. (S)-2-Methylbutanoyl-CoA + Acceptor <=> 2-Methylbut-2-enoyl-CoA + Reduced acceptor (R03172, EC 1.3.8.7). Catalysed by acyl-CoA dehydrogenase: NCF85_00680, NCF85_00695, NCF85_09845, NCF85_10270, NCF85_10510, NCF85_11180, NCF85_12085, NCF85_12640.
  Links (S)-2-Methylbutanoyl-CoA and CoA. (S)-2-Methylbutanoyl-CoA + Enzyme N6-(dihydrolipoyl)lysine <=> CoA + [Dihydrolipoyllysine-residue (2-methylpropanoyl)transferase] S-(2-methylbutanoyl)dihydrolipoyllysine (R03174, EC 2.3.1.168). Catalysed by 2-oxoisovalerate dehydrogenase E2 component (dihydrolipoyl transacylase): NCF85_04895.
  5-Phosphoribosylamine <=> 5'-Phosphoribosylglycinamide. ATP + 5-Phosphoribosylamine + Glycine <=> ADP + Orthophosphate + 5'-Phosphoribosylglycinamide (R04144, EC 6.3.4.13). Catalysed by phosphoribosylamine---glycine ligase: purD (NCF85_14995).
  5'-Phosphoribosylglycinamide <=> 5'-Phosphoribosyl-N-formylglycinamide. 10-Formyltetrahydrofolate + 5'-Phosphoribosylglycinamide <=> Tetrahydrofolate + 5'-Phosphoribosyl-N-formylglycinamide (R04325, EC 2.1.2.2). Catalysed by phosphoribosylglycinamide formyltransferase 1: purN (NCF85_03130).
  5'-Phosphoribosyl-N-formylglycinamide <=> 2-(Formamido)-N1-(5'-phosphoribosyl)acetamidine. ATP + 5'-Phosphoribosyl-N-formylglycinamide + L-Glutamine + H2O <=> ADP + Orthophosphate + 2-(Formamido)-N1-(5'-phosphoribosyl)acetamidine + L-Glutamate (R04463, EC 6.3.5.3). Catalysed by phosphoribosylformylglycinamidine synthase subunit PurS: purS (NCF85_02885); phosphoribosylformylglycinamidine synthase subunit PurQ / glutaminase: purQ; phosphoribosylformylglycinamidine synthase subunit PurL: purL (NCF85_05235).
  2-(Formamido)-N1-(5'-phosphoribosyl)acetamidine <=> Aminoimidazole ribotide. ATP + 2-(Formamido)-N1-(5'-phosphoribosyl)acetamidine <=> ADP + Orthophosphate + Aminoimidazole ribotide (R04208, EC 6.3.3.1). Catalysed by phosphoribosylformylglycinamidine cyclo-ligase: purM (NCF85_03135).
  Aminoimidazole ribotide <=> 5-Carboxyamino-1-(5-phospho-D-ribosyl)imidazole. ATP + Aminoimidazole ribotide + HCO3- <=> ADP + Orthophosphate + 5-Carboxyamino-1-(5-phospho-D-ribosyl)imidazole (R07404, EC 6.3.4.18). Catalysed by 5-(carboxyamino)imidazole ribonucleotide synthase: NCF85_14325.
  5-Carboxyamino-1-(5-phospho-D-ribosyl)imidazole <=> 1-(5-Phospho-D-ribosyl)-5-amino-4-imidazolecarboxylate (R07405, EC 5.4.99.18). Catalysed by 5-(carboxyamino)imidazole ribonucleotide mutase: purE (NCF85_14320).
  1-(5-Phospho-D-ribosyl)-5-amino-4-imidazolecarboxylate <=> 1-(5'-Phosphoribosyl)-5-amino-4-(N-succinocarboxamide)-imidazole. ATP + 1-(5-Phospho-D-ribosyl)-5-amino-4-imidazolecarboxylate + L-Aspartate <=> ADP + Orthophosphate + 1-(5'-Phosphoribosyl)-5-amino-4-(N-succinocarboxamide)-imidazole (R04591, EC 6.3.2.6). Catalysed by phosphoribosylaminoimidazole-succinocarboxamide synthase: NCF85_02905.
  1-(5'-Phosphoribosyl)-5-amino-4-(N-succinocarboxamide)-imidazole <=> 1-(5'-Phosphoribosyl)-5-amino-4-imidazolecarboxamide. 1-(5'-Phosphoribosyl)-5-amino-4-(N-succinocarboxamide)-imidazole <=> Fumarate + 1-(5'-Phosphoribosyl)-5-amino-4-imidazolecarboxamide (R04559, EC 4.3.2.2). Catalysed by adenylosuccinate lyase: purB (NCF85_07545).
  1-(5'-Phosphoribosyl)-5-amino-4-imidazolecarboxamide <=> 1-(5'-Phosphoribosyl)-5-formamido-4-imidazolecarboxamide. 10-Formyltetrahydrofolate + 1-(5'-Phosphoribosyl)-5-amino-4-imidazolecarboxamide <=> Tetrahydrofolate + 1-(5'-Phosphoribosyl)-5-formamido-4-imidazolecarboxamide (R04560, EC 2.1.2.3). Catalysed by phosphoribosylaminoimidazolecarboxamide formyltransferase / IMP cyclohydrolase: purH.
  5'-Phosphoribosylglycinamide <=> 5'-Phosphoribosyl-N-formylglycinamide. Formate + ATP + 5'-Phosphoribosylglycinamide <=> ADP + Orthophosphate + 5'-Phosphoribosyl-N-formylglycinamide (R06974, EC 6.3.1.21). Catalysed by phosphoribosylglycinamide formyltransferase 2: purT (NCF85_12455).
  (2S,3S)-3-Hydroxy-2-methylbutanoyl-CoA <=> 2-Methylbut-2-enoyl-CoA. (2S,3S)-3-Hydroxy-2-methylbutanoyl-CoA <=> 2-Methylbut-2-enoyl-CoA + H2O (R04204, EC 4.2.1.17). Catalysed by enoyl-CoA hydratase: NCF85_01085.
  2-Octaprenyl-6-methoxy-1,4-benzoquinone <=> 2-Octaprenyl-3-methyl-6-methoxy-1,4-benzoquinone. 2-Octaprenyl-6-methoxy-1,4-benzoquinone + S-Adenosyl-L-methionine <=> 2-Octaprenyl-3-methyl-6-methoxy-1,4-benzoquinone + S-Adenosyl-L-homocysteine (R04990). Catalysed by demethylmenaquinone methyltransferase / 2-methoxy-6-polyprenyl-1,4-benzoquinol methylase: NCF85_11700.
  2-Octaprenyl-3-methyl-5-hydroxy-6-methoxy-1,4-benzoquinone <=> Ubiquinone-8. 2-Octaprenyl-3-methyl-5-hydroxy-6-methoxy-1,4-benzoquinone + S-Adenosyl-L-methionine <=> Ubiquinone-8 + S-Adenosyl-L-homocysteine (R05614, EC 2.1.1.64). Catalysed by 2-polyprenyl-6-hydroxyphenyl methylase / 3-demethylubiquinone-9 3-methyltransferase: ubiG.
  UDP-glucose <=> D-Glucose 1-phosphate. UTP + D-Glucose 1-phosphate <=> Diphosphate + UDP-glucose (R00289, EC 2.7.7.9). Catalysed by UTP--glucose-1-phosphate uridylyltransferase: galU (NCF85_16450).
  D-Fructose <=> D-Fructose 6-phosphate. ATP + D-Fructose <=> ADP + D-Fructose 6-phosphate (R00760, EC 2.7.1.4). Catalysed by fructokinase: NCF85_00990.
  UDP-glucose <=> Sucrose 6'-phosphate. UDP-glucose + D-Fructose 6-phosphate <=> UDP + Sucrose 6'-phosphate (R00766, EC 2.4.1.14). Catalysed by sucrose-phosphate synthase: NCF85_12190.
  Sucrose <=> D-Fructose. Sucrose + H2O <=> D-Fructose + D-Glucose (R00801, EC 3.2.1.20). Catalysed by alpha-glucosidase: NCF85_10230, NCF85_15885, NCF85_15890.
  UDP-glucose <=> alpha,alpha'-Trehalose 6-phosphate. UDP-glucose + alpha-D-Glucose 6-phosphate <=> UDP + alpha,alpha'-Trehalose 6-phosphate (R02737, EC 2.4.1.15). Catalysed by trehalose 6-phosphate synthase: NCF85_03600.
  alpha,alpha'-Trehalose 6-phosphate <=> alpha,alpha-Trehalose. alpha,alpha'-Trehalose 6-phosphate + H2O <=> alpha,alpha-Trehalose + Orthophosphate (R02778, EC 3.1.3.12). Catalysed by trehalose 6-phosphate phosphatase: otsB (NCF85_03590).
  (S)-3-Methyl-2-oxopentanoic acid + Enzyme N6-(lipoyl)lysine <=> [Dihydrolipoyllysine-residue (2-methylpropanoyl)transferase] S-(2-methylbutanoyl)dihydrolipoyllysine + CO2 (R04225, EC 1.2.4.4). Catalysed by 2-oxoisovalerate dehydrogenase E1 component subunit alpha: NCF85_04885; 2-oxoisovalerate dehydrogenase E1 component subunit beta: NCF85_04890.
  Prephytoene diphosphate <=> all-trans-Phytoene + Diphosphate (R07270, EC 2.5.1.32). Catalysed by 15-cis-phytoene synthase: NCF85_01225.
  Enzyme N6-(dihydrolipoyl)lysine + NAD+ <=> Enzyme N6-(lipoyl)lysine + NADH + H+ (R07618, EC 1.8.1.4). Catalysed by dihydrolipoyl dehydrogenase: lpdA.

[Other genes on the map]
  ppdK (NCF85_05680): pyruvate, phosphate dikinase [K01006; EC 2.7.9.1]
  plsX (NCF85_03360): phosphate acyltransferase PlsX [K03621; EC 2.3.1.274]
  aguB (NCF85_11910): N-carbamoylputrescine amidase [K12251; EC 3.5.1.53]

[Modules complete in this genome]
  Valine/isoleucine biosynthesis, pyruvate => valine / 2-oxobutanoate => isoleucine (M00019)
  Cysteine biosynthesis, serine => cysteine (M00021)
  Shikimate pathway, phosphoenolpyruvate + erythrose-4P => chorismate (M00022)
  Tryptophan biosynthesis, chorismate => tryptophan (M00023)
  Phenylalanine biosynthesis, chorismate => phenylpyruvate => phenylalanine (M00024)
  Histidine biosynthesis, PRPP => histidine (M00026)
  Tyrosine biosynthesis, chorismate => arogenate => tyrosine (M00040)
  Glyoxylate cycle (M00012)
  Threonine biosynthesis, aspartate => homoserine => threonine (M00018)
  Lycopene biosynthesis, geranylgeranyl-PP => lycopene (M00097)
  Leucine biosynthesis, 2-oxoisovalerate => 2-oxoisocaproate (M00432)
  dTDP-L-Rha biosynthesis, Glc-1P => dTDP-L-Rha (M00793)
  Zeaxanthin biosynthesis, lycopene => beta-carotene => zeaxanthin (M01045)
